One subsystem of 55565.0 (lanl/friendlyNets), a genome-scale metabolic model of Actinomyces graevenitzii: 9 reactions and 5 genes.
The model file names no subsystems; reactions are grouped by the subsystem or pathway that their identifiers have in BiGG, VMH, KEGG or MetaCyc, so a group may be only a fragment of its pathway.

reaction | equation | compartment | EC | gene rule | PMID
ATP:2-amino-4-hydroxy-6-hydroxymethyl-7,8-dihydropteridine 6'-pyrophosphotransferase | 6-hydroxymethyl dihydropterin + ATP => AMP + H+ + 2-Amino-4-hydroxy-6-hydroxymethyl-7-8-dihydropteridinediphosphate | cytosol | 2.7.6.3 | UQF79477.1 | -
2-amino-4-hydroxy-6-hydroxymethyl-7,8-dihydropteridine-diphosphate:4-aminobenzoate 2-amino-4-hydroxydihydropteridine-6-methenyltransferase | ABEE + 2-Amino-4-hydroxy-6-hydroxymethyl-7-8-dihydropteridinediphosphate => PPi + H+ + Dihydropteroate | cytosol | 2.5.1.15 | UQF79478.1 or UQF79477.1 | -
2-amino-4-hydroxy-6-hydroxymethyl-7,8-dihydropteridine:4-aminobenzoate 2-amino-4-hydroxydihydropteridine-6-methenyltransferase | ABEE + 6-hydroxymethyl dihydropterin <=> H2O + Dihydropteroate | cytosol | 2.5.1.15 | UQF79478.1 or UQF79477.1 | -
7,8-dihydropteroate:L-glutamate ligase (ADP-forming) | ATP + L-Glutamate + Dihydropteroate => ADP + Phosphate + H+ + Dihydrofolate | cytosol | 6.3.2.12, 6.3.2.17 | UQF80350.1 and UQF80350.1 | -
GTP 8,9-hydrolase | H2O + GTP => Formamidopyrimidine nucleoside triphosphate | cytosol | 3.5.4.16 | UQF80593.1 | -
formamidopyrimidine nucleoside triphosphate amidohydrolase | Formamidopyrimidine nucleoside triphosphate + H2O <=> Formate + 2,5-Diaminopyrimidine nucleoside triphosphate + H+ | cytosol | 3.5.4.16 | UQF80593.1 | -
2,5-Diaminopyrimidine nucleoside triphosphate mutase | 2,5-Diaminopyrimidine nucleoside triphosphate <=> 2,5-Diamino-6-(5'-triphosphoryl-3',4'-trihydroxy-2'-oxopentyl)- amino-4-oxopyrimidine | cytosol | 3.5.4.16 | UQF80593.1 | -
2-Amino-4-hydroxy-6-(erythro-1,2,3-trihydroxypropyl) dihydropteridine triphosphate hydrolase | 2,5-Diamino-6-(5'-triphosphoryl-3',4'-trihydroxy-2'-oxopentyl)- amino-4-oxopyrimidine => 7,8-Dihydroneopterin 3'-triphosphate + H2O | cytosol | 3.5.4.16 | UQF80593.1 or UQF78996.1 | -
Tetrahydrofolate:L-glutamate gamma-ligase (ADP-forming) | ATP + L-Glutamate + Tetrahydrofolate => THF-L-glutamate + ADP + Phosphate + H+ | cytosol | 6.3.2.17 | UQF80350.1 | -

Genes: UQF79478.1, UQF79477.1, UQF80593.1, UQF78996.1, UQF80350.1

Subsystem: Folate biosynthesis